Aminobenzoate degradation - Rhizobium etli CIAT 652
KEGG pathway rec00627
Organism: Rhizobium etli CIAT 652 (Prokaryotes > Bacteria > Alphaproteobacteria > Rhizobium)
Derived from the reference map by orthology, which does not show that the pathway is active here.
Class: Metabolism > Xenobiotics biodegradation and metabolism

Reactions:
Benzoyl phosphate => Benzoate. Benzoyl phosphate + H2O <=> Benzoate + Orthophosphate (R01421, EC 3.6.1.7). Catalysed by acylphosphatase: RHECIAT_CH0002469.
Crotonoyl-CoA => (S)-3-Hydroxybutanoyl-CoA. (S)-3-Hydroxybutanoyl-CoA <=> Crotonoyl-CoA + H2O (R03026, EC 4.2.1.17). Catalysed by enoyl-CoA hydratase: fadB1 (RHECIAT_CH0000394).
Benzonitrile => Benzamide. Benzonitrile + H2O <=> Benzamide (R05596, EC 4.2.1.84). Catalysed by nitrile hydratase subunit alpha: nthA (RHECIAT_CH0002924); nitrile hydratase subunit beta: nthB (RHECIAT_CH0002923).
Benzamide => Benzoate. Benzamide + H2O <=> Benzoate + Ammonia (R05590, EC 3.5.1.4). Catalysed by amidase: RHECIAT_PC0000213, RHECIAT_PC0000239.
